One subsystem of AGORA2 Staphylococcus aureus M0580, a genome-scale metabolic model of Staphylococcus aureus M0580, version 2.01: 22 reactions and 27 genes.

1. aldehyde dehydrogenase (aminoacetaldehyde, nad[c]), EC 1.2.1.3
   Aminoacetaldehyde + H2O + NAD+ <-> Glycine + 2 H+ + NADH  (cytosol)
   Genes: U1Y_RS09470 or U1Y_RS10350
   MetaNetX MNXR27865

2. acetoin dehydrogenase, EC 1.1.1.5
   (R)-Acetoin + NAD+ -> Diacetyl + H+ + NADH  (cytosol)
   Genes: U1Y_RS17975 or U1Y_RS13820
   MetaNetX MNXR15024

3. 2-Oxogluterate synthase, EC 1.2.4.2, 1.8.1.4, 2.3.1.61
   CO2 + NADH + Succinyl-CoA -> 2-Oxoglutarate + CoA + NAD+  (cytosol)
   Genes: U1Y_RS06530 or U1Y_RS06525
   MetaNetX MNXR595

4. alcohol dehydrogenase (glycerol), EC 1.1.1.1
   D-Glyceraldehyde + H+ + NADH <-> Glycerol + NAD+  (cytosol)
   Genes: U1Y_RS13930 or U1Y_RS16110
   MetaNetX MNXR68334

5. Dihydroxyacetone phosphotransferase, EC 2.7.1.121
   glycerone + Phosphoenolpyruvate -> Dihydroxyacetone phosphate + Pyruvate  (cytosol)
   Genes: U1Y_RS16330 or U1Y_RS16330 or U1Y_RS16325 or U1Y_RS16320
   MetaNetX MNXR1539

6. D-Lactate Dehydrogenase, EC 1.1.1.28
   D-lactate + NAD+ <-> H+ + NADH + Pyruvate  (cytosol)
   Genes: U1Y_RS12310 or U1Y_RS12490
   Rhea 16372; KEGG R00704; MetaNetX MNXR101037

7. pyruvate formate lyase, EC 2.3.1.54
   CoA + Pyruvate -> Acetyl-CoA + Formate  (cytosol)
   Genes: U1Y_RS14310 or U1Y_RS14315
   MetaNetX MNXR4175

8. acetaldehyde dehydrogenase (acetylating), EC 1.2.1.10
   Acetaldehyde + CoA + NAD+ <-> Acetyl-CoA + H+ + NADH  (cytosol)
   Genes: U1Y_RS13930
   MetaNetX MNXR353

9. Acetyl-CoA:carbon-dioxide ligase (ADP-forming), EC 6.4.1.2
   Acetyl-CoA + Carboxybiotin-carboxyl-carrier protein -> Holocarboxylase (biotin covalent bound to Lys residue of apoC) + Malonyl-CoA  (cytosol)
   Genes: U1Y_RS07905 and U1Y_RS07900
   MetaNetX MNXR48676

10. phosphotransacetylase, EC 2.3.1.8
   Acetyl-CoA + phosphate <-> Acetyl phosphate + CoA  (cytosol)
   Genes: U1Y_RS16025
   MetaNetX MNXR4502

11. acetate kinase, EC 2.7.2.1
   Acetate + ATP <-> Acetyl phosphate + ADP  (cytosol)
   Genes: U1Y_RS07955
   MetaNetX MNXR390

12. acylphosphatase (2), EC 3.6.1.7
   Acetyl phosphate + H2O -> Acetate + H+ + phosphate  (cytosol)
   Genes: U1Y_RS06485
   MetaNetX MNXR461

13. pyruvate oxidase, EC 1.2.2.2
   H2O + Pyruvate + Ubiquinone-8 -> Acetate + CO2 + Ubiquinol-8  (cytosol)
   Genes: U1Y_RS12390 or U1Y_RS12390
   MetaNetX MNXR55841

14. pyruvate decarboxylase, EC 4.1.1.1
   H+ + Pyruvate -> Acetaldehyde + CO2  (cytosol)
   Genes: U1Y_RS14125
   MetaNetX MNXR4550

15. Hydroxyacylglutathione Hydrolase, EC 3.1.2.6
   H2O + (R)-S-lactoylglutathionate(1-) -> Reduced glutathione + H+ + D-lactate  (cytosol)
   Genes: U1Y_RS07160
   Rhea 25248; KEGG R01736; MetaNetX MNXR100353

16. D-Lactate dehydrogenase irreversible, EC 1.1.2.4, 1.1.2.5
   2 Ferricytochrome c + D-lactate -> 2 Ferrocytochrome C + 2 H+ + Pyruvate  (cytosol)
   Genes: U1Y_RS12310 or U1Y_RS12490
   MetaNetX MNXR68632

17. D-lactate dehydrogenase, EC 1.1.2.4
   D-lactate + Ubiquinone-8 -> Pyruvate + Ubiquinol-8  (cytosol)
   Genes: U1Y_RS12310 or U1Y_RS12490
   MetaNetX MNXR69308

18. Lactaldehyde Dehydrogenase, EC 1.2.1.22
   H2O + (S)-lactaldehyde + NAD+ -> 2 H+ + L-lactate + NADH  (cytosol)
   Genes: U1Y_RS14025
   Rhea 14280; KEGG R01446; MetaNetX MNXR101018

19. L-Lactate dehydrogenase, irreversible
   2 Ferricytochrome c + L-lactate -> 2 Ferrocytochrome C + 2 H+ + Pyruvate  (cytosol)
   Genes: U1Y_RS14385 or U1Y_RS12705

20. L-Lactate dehydrogenase (ubiquinone), EC 1.1.2.3
   L-lactate + Ubiquinone-8 -> Pyruvate + Ubiquinol-8  (cytosol)
   Genes: U1Y_RS12705 or U1Y_RS14385
   MetaNetX MNXR55668

21. L-Lactate dehydrogenase (menaquinone), EC 1.1.2.3
   L-lactate + Menaquinone 8 -> Menaquinol 8 + Pyruvate  (cytosol)
   Genes: U1Y_RS12705 or U1Y_RS14385
   MetaNetX MNXR69304

22. Malic Enzyme (NADP), EC 1.1.1.40
   L-malate + NADP+ -> CO2 + NADPH + Pyruvate  (cytosol)
   Genes: U1Y_RS07910
   Rhea 18256; KEGG R00216; MetaNetX MNXR101443

Subsystem: Pyruvate metabolism